Purine metabolism (De novo) in an organism or community that the file does not name
Subsystem of SRR9219873.asm1 (Gibbons-Lab/2021_microbiome_course_data), a genome-scale metabolic model of an organism or community that the file does not name. It holds 3 reactions and 4 genes.
The model file names no subsystems; reactions are grouped by the subsystem or pathway that their identifiers have in BiGG, VMH, KEGG or MetaCyc, so a group may be only a fragment of its pathway.

reaction | equation | compartment | EC | gene rule | PMID
PPRGL: Phosphoribosylamine---glycine ligase | ATP + Glycine + 5-Phospho-beta-D-ribosylamine <-> ADP + N1-(5-Phospho-D-ribosyl)glycinamide + H+ + Phosphate | cytosol | 6.3.4.13 | k141_102_2 | -
PRFGCL: Phosphoribosylformylglycinamidine cyclo-ligase | ATP + 2-(Formamido)-N1-(5-phospho-D-ribosyl)acetamidine -> ADP + 5-amino-1-(5-phospho-D-ribosyl)imidazole + Phosphate + H+ | cytosol | 6.3.3.1 | k141_116_233 | -
AIRC1: Phosphoribosylaminoimidazole carboxylase  ATP dependent | 5-amino-1-(5-phospho-D-ribosyl)imidazole + ATP + CO2 + H2O -> 5-amino-1-(5-phospho-D-ribosyl)imidazole-4-carboxylate + ADP + 2 H+ + Phosphate | cytosol | - | k141_124_24 and k141_124_25 | -